Lactobacillus floricola DSM 23037 = JCM 16512 (Tjmoutinho/Lactobacillus), a genome-scale metabolic model of Holzapfeliella floricola DSM 23037 = JCM 16512: subsystems with one or two reactions
The model file names no subsystems; reactions are grouped by the subsystem or pathway that their identifiers have in BiGG, VMH, KEGG or MetaCyc, so a group may be only a fragment of its pathway.

1. trans-2-Methyl-5-isopropylhexa-2,5-dienal dehydrogenase, EC 1.2.1.-
   H2O + NAD + trans-2-Methyl-5-isopropylhexa-2,5-dienal ⇌ NADH + 2 H+ + trans-2-Methyl-5-isopropylhexa-2,5-dienoic acid  (cytosol)
   Genes: 1423744_._4_._peg_._673
2. cis-2-Methyl-5-isopropylhexa-2,5-dienal dehydrogenase, EC 1.2.1.-
   H2O + NAD + cis-2-Methyl-5-isopropylhexa-2,5-dienal ⇌ NADH + 2 H+ + cis-2-Methyl-5-isopropylhexa-2,5-dienoic acid  (cytosol)
   Genes: 1423744_._4_._peg_._673
Subsystem: Limonene and pinene degradation

1. Spermidine:putrescine 4-aminobutyltransferase (propane-1,3-diamine-forming), EC 2.5.1.44, 2.5.1.45
   Putrescine + Spermidine ⇌ 1,3-Propanediamine + Homospermidine  (cytosol)
   Genes: 1423744_._4_._peg_._1229
Subsystem: homospermidine biosynthesis

1. diphosphate phosphohydrolase, EC 3.6.1.1
   H2O + PPi → 2 Phosphate + H+  (cytosol)
   Genes: 1423744_._4_._peg_._825
Subsystem: (aminomethyl)phosphonate degradation

1. Putrescine:putrescine 4-aminobutyltransferase (ammonia-forming), EC 2.5.1.44
   2 Putrescine ⇌ NH3 + Homospermidine  (cytosol)
   Genes: 1423744_._4_._peg_._1229
Subsystem: Tropane, piperidine and pyridine alkaloid biosynthesis

1. CTP:ethanolamine-phosphate cytidylyltransferase, EC 2.7.7.14
   CTP + Ciliatine ⇌ PPi + H+ + CMPciliatine  (cytosol)
   Genes: 1423744_._4_._peg_._1033
Subsystem: Phosphonate and phosphinate metabolism

1. ATP:acetate phosphotransferase, EC 2.7.2.1, 2.7.2.15
   ATP + Acetate ⇌ ADP + Acetylphosphate  (cytosol)
   Genes: 1423744_._4_._peg_._654
2. acetyl-CoA:phosphate acetyltransferase, EC 2.3.1.8
   Phosphate + Acetyl-CoA ⇌ CoA + Acetylphosphate  (cytosol)
   Genes: 1423744_._4_._peg_._632
Subsystem: Taurine and hypotaurine metabolism

1. N-(D-1-carboxyethyl)-beta-alanine:NAD+ oxidoreductase (beta-alanine-forming), EC 1.5.1.26
   H2O + NAD + beta-Alanopine ⇌ NADH + Pyruvate + H+ + beta-Alanine  (cytosol)
   Genes: 1423744_._4_._peg_._804
Subsystem: pyruvate fermentation to opines

1. UDP-N-acetyl-D-mannosamine:N-acetyl-beta-D-glucosaminyldiphosphoundecaprenol beta-1,4-N-acetylmannosaminyltransferase, EC 2.4.1.187
   UDP-N-acetyl-D-mannosamine + Undecaprenyl diphospho N-acetyl-glucosamine ⇌ UDP + N-Acetyl-beta-D-mannosaminyl-1,4-N-acetyl-D- glucosaminyldiphosphoundecaprenol  (cytosol)
   Genes: 1423744_._4_._peg_._129
Subsystem: poly(ribitol phosphate) wall teichoic acid biosynthesis I (B. subtilis)

1. Sphingomyelin cholinephosphohydrolase, EC 3.1.4.12
   H2O + Sphingomyelin ⇌ H+ + Ceramide + Phosphocholine  (cytosol)
   Genes: 1423744_._4_._peg_._768
Subsystem: Sphingolipid metabolism

1. sucrose:sucrose 1'-beta-D-fructosyltransferase, EC 2.4.1.99
   2 Sucrose ⇌ D-Glucose + 1F-beta-D-Fructosylsucrose  (cytosol)
   Genes: 1423744_._4_._peg_._133
Subsystem: fructan biosynthesis

1. glycerol transport in/out via diffusion reversible
   Glycerol [cytosol] ⇌ Glycerol [extracellular]
   Genes: 1423744_._4_._peg_._122
Subsystem: glycerol degradation I

1. ATP:3'-dephospho-CoA 5-triphosphoribosyltransferase, EC 2.4.2.52, 2.7.8.25
   ATP + Dephospho-CoA ⇌ Adenine + 2'-(5''-triphosphoribosyl)-3'-dephospho-CoA  (cytosol)
   Genes: 1423744_._4_._peg_._682
Subsystem: citrate lyase activation

1. L-3-Aminobutyryl-CoA ammonia-lyase, EC 4.3.1.14
   L-3-Aminobutyryl-CoA ⇌ NH3 + H+ + Crotonyl-CoA  (cytosol)
   Genes: 1423744_._4_._peg_._563
2. 6-Amino-2-oxohexanoate cyclation
   2-Oxo-6-aminocaproate → H2O + H+ + delta1-Piperideine-2-carboxylate  (cytosol)
Subsystem: Lysine degradation

1. rxn03762, EC 2.5.1.66
   L-Arginine + Glyceraldehyde3-phosphate ⇌ Phosphate + H+ + L-N2-(2-Carboxyethyl)arginine  (cytosol)
   Genes: 1423744_._4_._peg_._429
Subsystem: Clavulanic acid biosynthesis

1. Sedoheptulose 1,7-bisphosphate D-glyceraldehyde-3-phosphate-lyase, EC 4.1.2.-, 4.1.2.13
   Sedoheptulose 1,7-bisphosphate ⇌ Glycerone-phosphate + D-Erythrose4-phosphate  (cytosol)
   Genes: 1423744_._4_._peg_._661
2. D-fructose-6-phosphate D-erythrose-4-phosphate-lyase (adding phosphate; acetyl-phosphate-forming), EC 4.1.2.22
   Phosphate + D-fructose-6-phosphate → H2O + Acetylphosphate + D-Erythrose4-phosphate  (cytosol)
   Genes: 1423744_._4_._peg_._1115
Subsystem: Carbon fixation in photosynthetic organisms

1. acetyl-CoA:acetoacetyl-CoA C-acetyltransferase (thioester-hydrolysing, carboxymethyl-forming), EC 2.3.3.10, 4.1.3.5
   H2O + Acetyl-CoA + Acetoacetyl-CoA → CoA + H+ + HMG-CoA  (cytosol)
   Genes: 1423744_._4_._peg_._169
Subsystem: Synthesis and degradation of ketone bodies

1. Glutathione: 15-HPETE oxidoreductase, EC 1.11.1.9
   2 GSH + 15(S)-HPETE ⇌ H2O + Oxidized glutathione + 15(S)-HETE  (cytosol)
   Genes: 1423744_._4_._peg_._20
2. Glutathione: 5-HPETE oxidoreductase, EC 1.11.1.9
   2 GSH + 5(S)-HPETE ⇌ H2O + Oxidized glutathione + 5-HETE  (cytosol)
   Genes: 1423744_._4_._peg_._20
Subsystem: Arachidonic acid metabolism

1. rxn07261, EC 2.7.8.1
   CMP + 2 H+ + Plasmenylethanolamine ⇌ CDPethanolamine + 1-Alkenyl-2-acylglycerol  (cytosol)
   Genes: 1423744_._4_._peg_._715
2. CDPethanolamine:1-alkyl-2-acylglycerol ethanolaminephosphotransferase, EC 2.7.8.1
   CDPethanolamine + 1-Alkyl-2-acylglycerol ⇌ CMP + 2 H+ + 1-Alkyl-2-acylglycerophosphoethanolamine  (cytosol)
   Genes: 1423744_._4_._peg_._715
Subsystem: Ether lipid metabolism

1. GTP 7,8-8,9-dihydrolase, EC 3.5.4.16
   H2O + GTP → Formate + H+ + 7,8-Dihydroneopterin 3'-triphosphate  (cytosol)
   Genes: 1423744_._4_._peg_._561
2. 1,4-dihydroxy-2-naphthoate octaprenyltransferase, EC 2.5.1.74
   1-4-Dihydroxy-2-naphthoate + Farnesylfarnesylgeraniol → CO2 + PPi + 2-Demethylmenaquinol 8  (cytosol)
Subsystem: superpathway of chorismate metabolism

1. rxn03921, EC 1.2.1.-
   H2O + NAD + 1-Hydroxy-2-naphthaldehyde ⇌ NADH + 2 H+ + 1-Hydroxy-2-naphthoate  (cytosol)
   Genes: 1423744_._4_._peg_._673
2. 2-formylbenzoate:NAD+ oxidoreductase, EC 1.2.1.78
   H2O + NAD + o-Formylbenzoic acid ⇌ NADH + 2 H+ + Phthalate  (cytosol)
   Genes: 1423744_._4_._peg_._673
Subsystem: Polycyclic aromatic hydrocarbon degradation

1. 3-phospho-D-glyceroyl-phosphate:alpha-D-glucose-1-phosphate 6-phosphotransferase, EC 2.7.1.106
   H+ + Glucose-1-phosphate + 1,3-Bisphospho-D-glycerate ⇌ 3-Phosphoglycerate + alpha-D-glucose-1,6-biphosphate  (cytosol)
   Genes: 1423744_._4_._peg_._771
Subsystem: Starch and sucrose metabolism

1. (R)-Acetoin racemase, EC 5.1.2.4
   ACTN ⇌ (S)-Acetoin  (cytosol)
   Genes: 1423744_._4_._peg_._976
Subsystem: Butanoate metabolism

1. ATP:streptomycin 6-phosphotransferase, EC 2.7.1.72
   ATP + Streptomycin ⇌ ADP + Streptomycin 6-phosphate  (cytosol)
   Genes: 1423744_._4_._peg_._473
2. ATP:D-glucose 6-phosphotransferase, EC 2.7.1.1, 2.7.1.2
   ATP + D-Glucose ⇌ ADP + H+ + D-glucose-6-phosphate  (cytosol)
   Genes: 1423744_._4_._peg_._1011
Subsystem: Streptomycin biosynthesis

1. Farnesyl diphosphate:Isopentenyl diphosphate farnesyl cistransferase, EC 2.5.1.-
   Isopentenyldiphosphate + Farnesyldiphosphate → PPi + H+ + trans,trans,cis-Geranylgeranyl diphosphate  (cytosol)
   Genes: 1423744_._4_._peg_._939
Subsystem: rubber biosynthesis

1. beta-alanyl-CoA ammonia-lyase (acryloyl-CoA-forming), EC 4.3.1.6
   beta-Alanyl-CoA ⇌ NH3 + Acrylyl-CoA  (cytosol)
   Genes: 1423744_._4_._peg_._357
Subsystem: beta-Alanine metabolism

1. glycine synthase, EC 1.4.4.2, 1.8.1.4, 2.1.2.10
   NAD + Glycine + Tetrahydrofolate ⇌ NADH + CO2 + NH3 + 5-10-Methylenetetrahydrofolate  (cytosol)
   Genes: 1423744_._4_._peg_._507
2. hydroxypyruvate carboxy-lyase (glycolaldehyde-forming), EC 4.1.1.40
   H+ + Hydroxypyruvate ⇌ CO2 + Glycolaldehyde  (cytosol)
   Genes: 1423744_._4_._peg_._93
Subsystem: Glyoxylate and dicarboxylate metabolism

1. dimethylallyl-diphosphate:leachianone-G 2''-dimethylallyltransferase, EC 2.5.1.71
   DMAPP + Leachianone G ⇌ PPi + H+ + Sophoraflavanone G  (cytosol)
   Genes: 1423744_._4_._peg_._1008
Subsystem: sophoraflavanone G biosynthesis

1. rxn11040, EC 1.1.1.343, 1.1.1.44
   NAD + 6-Phospho-D-gluconate ⇌ NADH + CO2 + D-Ribulose5-phosphate  (cytosol)
   Genes: 1423744_._4_._peg_._1027
Subsystem: heterolactic fermentation

1. rxn03366, EC 1.2.1.-
   H2O + NADP + 5-(2'-Formylethyl)-4,6-dihydroxypicolinate ⇌ NADPH + 2 H+ + 5-(2'-Carboxyethyl)-4,6-dihydroxypicolinate  (cytosol)
   Genes: 1423744_._4_._peg_._673
2. rxn03365, EC 1.2.1.-
   H2O + NAD + 5-(2'-Formylethyl)-4,6-dihydroxypicolinate ⇌ NADH + 2 H+ + 5-(2'-Carboxyethyl)-4,6-dihydroxypicolinate  (cytosol)
   Genes: 1423744_._4_._peg_._673
Subsystem: Tryptophan metabolism

1. F(1)-ATPase, EC 3.6.3.14, 7.1.2.2
   ADP [cytosol] + Phosphate [cytosol] + 4 H+ [extracellular] ⇌ H2O [cytosol] + ATP [cytosol] + 3 H+ [cytosol]
   Genes: 1423744_._4_._peg_._687 and 1423744_._4_._peg_._688 and 1423744_._4_._peg_._689 and 1423744_._4_._peg_._690
Subsystem: ATP biosynthesis

1. alanine racemase, EC 5.1.1.1
   L-Alanine ⇌ D-Alanine  (cytosol)
   Genes: 1423744_._4_._peg_._423 or 1423744_._4_._peg_._252
2. D-AlanineD-Alanine ligase (ADP-forming), EC 6.3.2.4
   ATP + 2 D-Alanine → ADP + Phosphate + H+ + Ala-Ala  (cytosol)
Subsystem: D-Alanine metabolism

1. CTP:3-deoxy-D-manno-octulosonate cytidylyltransferase, EC 2.7.7.38
   CTP + KDO → PPi + H+ + CMP-KDO  (cytosol)
   Genes: 1423744_._4_._peg_._938
Subsystem: Lipopolysaccharide biosynthesis

1. D-lactate dehydrogenase, EC 1.1.-.-, 1.1.2.4, 1.1.5.-
   D-Lactate + Ubiquinone-8 → Pyruvate + Ubiquinol-8  (cytosol)
   Genes: 1423744_._4_._peg_._170 or 1423744_._4_._peg_._464
Subsystem: superpathway of methylglyoxal degradation

1. violaxanthin-neoxanthin isomerase (epoxide-opening), EC 5.3.99.9
   Violaxanthin ⇌ Neoxanthin  (cytosol)
   Genes: 1423744_._4_._peg_._354 or 1423744_._4_._peg_._468
2. violaxanthin-neoxanthin isomerase (epoxide-opening), EC 5.3.99.9
   9'-cis-Neoxanthin ⇌ 9-cis-Violaxanthin  (cytosol)
   Genes: 1423744_._4_._peg_._354 or 1423744_._4_._peg_._468
Subsystem: Carotenoid biosynthesis

1. (Z)-phenylacetaldehyde-oxime hydro-lyase, EC 4.99.1.7
   (Z)-Phenylacetaldehyde oxime ⇌ H2O + Benzyl cyanide  (cytosol)
   Genes: 1423744_._4_._peg_._423
Subsystem: Cyanoamino acid metabolism

1. rxn07493, EC 2.7.7.-, 2.7.7.69
   Phosphate + H+ + GDP-L-galactose ⇌ GDP + L-Galactose 1-phosphate  (cytosol)
   Genes: 1423744_._4_._peg_._802
Subsystem: Ascorbate and aldarate metabolism

1. CMP-N-acetylneuraminate:alpha-N-acetylneuraminyl-2,3-beta-D-galactoside alpha-2,8-N-acetylneuraminyltransferase, EC 2.4.99.8
   CMP-N-acetylneuraminate + GM3 ⇌ CMP + H+ + GD3  (cytosol)
   Genes: 1423744_._4_._peg_._988
Subsystem: Glycosphingolipid biosynthesis - ganglio series

1. 4-Carboxymuconolactone carboxy-lyase, EC 4.1.1.44
   H+ + 4-Carboxymuconolactone → CO2 + 3-oxoadipate-enol-lactone  (cytosol)
   Genes: 1423744_._4_._peg_._93
Subsystem: Benzoate degradation

1. S-methylmethionine homocysteine transmethylase, EC 2.1.1.10
   Homocysteine + S-Methyl-L-methionine ⇌ 2 L-Methionine + H+  (cytosol)
   Genes: 1423744_._4_._peg_._570
Subsystem: L-methionine salvage from L-homocysteine

1. rxn04658, EC 1.2.1.-
   NADPH + H+ + N2-Acetyl-L-aminoadipyl-delta-phosphate → NADP + Phosphate + N2-Acetyl-L-aminoadipate semialdehyde  (cytosol)
   Genes: 1423744_._4_._peg_._673
Subsystem: L-lysine biosynthesis V

1. (2E,6E)-farnesyl-diphosphate lyase [(3E,6E)-alpha-farnesene-forming], EC 4.2.3.46
   Farnesyldiphosphate ⇌ PPi + H+ + alpha-Farnesene  (cytosol)
   Genes: 1423744_._4_._peg_._1185
Subsystem: Sesquiterpenoid and triterpenoid biosynthesis

1. biuret amidohydrolase, EC 3.5.1.84
   H2O + Biuret ⇌ NH3 + Allophanate  (cytosol)
   Genes: 1423744_._4_._peg_._738
Subsystem: Atrazine degradation

1. 5-fluorouridine monophosphate:diphosphate phospho-alpha-D-ribosyl-transferase, EC 2.4.2.10
   PRPP + 5-FU ⇌ PPi + 5-Fluorouridine monophosphate  (cytosol)
   Genes: 1423744_._4_._peg_._509
2. 5'-deoxy-5-fluorocytidine aminohydrolase, EC 3.5.4.5
   H2O + H+ + 5'-Deoxy-5-fluorocytidine ⇌ NH3 + Doxifluridine  (cytosol)
   Genes: 1423744_._4_._peg_._991
Subsystem: Drug metabolism - other enzymes

1. methyloxaloacetate carboxy-lyase (2-oxobutanoate-forming), EC 4.1.1.3
   CO2 + 2-Oxobutyrate ⇌ H+ + Methyloxaloacetate  (cytosol)
   Genes: 1423744_._4_._peg_._879
Subsystem: C5-Branched dibasic acid metabolism

1. ATP:Sedoheptulose 7-phosphate 1-phosphotransferase, EC 2.7.1.11
   ATP + Sedoheptulose7-phosphate ⇌ ADP + H+ + Sedoheptulose 1,7-bisphosphate  (cytosol)
   Genes: 1423744_._4_._peg_._771 or 1423744_._4_._peg_._473
Subsystem: sedoheptulose bisphosphate bypass

1. pyruvate carboxy-lyase (acetaldehyde-forming), EC 4.1.1.1
   Pyruvate + H+ ⇌ CO2 + Acetaldehyde  (cytosol)
   Genes: 1423744_._4_._peg_._1195 or 1423744_._4_._peg_._1195
Subsystem: pyruvate fermentation to ethanol II

1. D-glucose-6-phosphate:NADP+ 1-oxidoreductase, EC 1.1.1.363, 1.1.1.49
   NADP + D-glucose-6-phosphate ⇌ NADPH + H+ + 6-phospho-D-glucono-1-5-lactone  (cytosol)
   Genes: 1423744_._4_._peg_._306
Subsystem: pentose phosphate pathway (oxidative branch) I

1. L-Phenylalanine:2-oxoglutarate aminotransferase, EC 2.6.1.1, 2.6.1.5, 2.6.1.57
   2-Oxoglutarate + L-Phenylalanine ⇌ L-Glutamate + Phenylpyruvate  (cytosol)
   Genes: 1423744_._4_._peg_._494
Subsystem: Phenylalanine metabolism

1. hydrogen:NADP+ oxidoreductase, EC 1.12.1.3
   NADPH + H+ → NADP + H2  (cytosol)
Subsystem: hydrogen oxidation III (anaerobic, NADP)

1. UDP-N-acetyl-D-glucosamine:undecaprenyl-phosphate N-acetyl-D-glucosamine phosphotransferase, EC 2.7.8.33
   UDP-N-acetylglucosamine + Undecaprenylphosphate → UMP + Undecaprenyl diphospho N-acetyl-glucosamine  (cytosol)
Subsystem: enterobacterial common antigen biosynthesis

1. Squalene synthase, EC 2.5.1.21
   NADP + 2 PPi + H+ + Supraene → NADPH + 2 Farnesyldiphosphate  (cytosol)
Subsystem: superpathway of ergosterol biosynthesis I

1. Formate-hydrogen lyase
   Formate + H+ → CO2 + H2  (cytosol)
Subsystem: mixed acid fermentation

1. L-Isoleucine:NAD+ oxidoreductase(deaminating), EC 1.4.1.9
   H2O + NAD + L-Isoleucine → NADH + NH3 + H+ + 3MOP  (cytosol)
Subsystem: Valine, leucine and isoleucine biosynthesis

1. (S)-3-methyl-2-oxopentanoate:NAD+ 2-oxidoreductase (CoA-methylbutanoylating), EC 1.2.1.-, 1.2.1.25
   NAD + CoA + 3MOP → NADH + CO2 + 2-Methylbutyryl-CoA  (cytosol)
Subsystem: L-isoleucine degradation I

1. L-Leucine:2-oxoglutarate aminotransferase, EC 2.6.1.42, 2.6.1.6, 2.6.1.67
   2-Oxoglutarate + L-Leucine → L-Glutamate + 4MOP  (cytosol)
2. L-Isoleucine:2-oxoglutarate aminotransferase, EC 2.6.1.42
   2-Oxoglutarate + L-Isoleucine → L-Glutamate + 3MOP  (cytosol)
Subsystem: Valine, leucine and isoleucine degradation

1. 4-methyl-2-oxopentanoate:NAD+ oxidoreductase (CoA-mehtylpropanoylating), EC 1.2.1.25
   NAD + CoA + 4MOP → NADH + CO2 + Isovaleryl-CoA  (cytosol)
Subsystem: L-leucine degradation I